KBase model GCF_000828475.1: Histidine metabolism
Organism: Methyloceanibacter caenitepidi
12 reactions and 12 genes.
The model file names no subsystems; reactions are grouped by the subsystem or pathway that their identifiers have in BiGG, VMH, KEGG or MetaCyc, so a group may be only a fragment of its pathway.

1. 5-Amino-2-oxopentanoate:2-oxoglutarate aminotransferase (rxn02320_c0), EC 2.6.1.9
   2-Oxoglutarate + L-histidinol-phosphate ⇌ L-Glutamate + imidazole acetol-phosphate  (cytosol)
   Genes: GL4_RS00110

2. N-Formyl-L-glutamate amidohydrolase (rxn00375_c0), EC 3.5.1.68
   H2O + N-Formyl-L-glutamate ⇌ L-Glutamate + Formate  (cytosol)
   Genes: GL4_RS15120

3. 1-(5-phospho-D-ribosyl)-ATP:diphosphate phospho-alpha-D-ribosyl-transferase (rxn00789_c0), EC 2.4.2.17
   ATP + PRPP → PPi + H+ + Phosphoribosyl-ATP  (cytosol)
   Genes: GL4_RS04540

4. Phosphoribosyl-ATP pyrophosphohydrolase (rxn02834_c0), EC 3.6.1.31
   H2O + Phosphoribosyl-ATP → PPi + 2 H+ + Phosphoribosyl-AMP  (cytosol)
   Genes: GL4_RS01465 and GL4_RS11530

5. 1-(5-phospho-D-ribosyl)-AMP 1,6-hydrolase (rxn02835_c0), EC 3.5.4.19
   H2O + Phosphoribosyl-AMP ⇌ phosphoribosylformiminoaicar-phosphate  (cytosol)
   Genes: GL4_RS01465 and GL4_RS11530

6. N-(5'-Phospho-D-ribosylformimino)-5-amino-1- (5''-phospho-D-ribosyl)-4-imidazolecarboxamide ketol-isomerase (rxn03175_c0), EC 5.3.1.16
   H+ + phosphoribosylformiminoaicar-phosphate ⇌ phosphoribulosylformimino-AICAR-phosphate  (cytosol)
   Genes: GL4_RS01480

7. Imidazole-glycerol-3-phosphate synthase (rxn03135_c0), EC 2.4.2.-, 4.1.3.-, 4.3.2.10
   L-Glutamine + phosphoribulosylformimino-AICAR-phosphate → L-Glutamate + 2 H+ + D-erythro-imidazol-glycerol-phosphate + AICAR  (cytosol)
   Genes: GL4_RS01485 and GL4_RS01470

8. D-erythro-1-(Imidazol-4-yl)glycerol 3-phosphate hydro-lyase (rxn02473_c0), EC 4.2.1.19
   D-erythro-imidazol-glycerol-phosphate → H2O + imidazole acetol-phosphate  (cytosol)
   Genes: GL4_RS01495

9. L-Histidinol-phosphate phosphohydrolase (rxn02160_c0), EC 3.1.3.15
   H2O + L-histidinol-phosphate → Phosphate + L-Histidinol  (cytosol)
   Genes: GL4_RS15125

10. L-Histidinol:NAD+ oxidoreductase (rxn02159_c0), EC 1.1.1.23
   NAD + L-Histidinol ⇌ NADH + H+ + L-Histidinal  (cytosol)
   Genes: GL4_RS04350

11. L-Histidinal:NAD+ oxidoreductase (rxn00863_c0), EC 1.1.1.23
   H2O + NAD + L-Histidinal → NADH + 2 H+ + L-Histidine  (cytosol)
   Genes: GL4_RS04350

12. Imidazole acetaldehyde:NAD+ oxidoreductase (rxn02853_c0), EC 1.2.1.3
   H2O + NAD + Imidazole acetaldehyde → NADH + 2 H+ + 4-Imidazoleacetate  (cytosol)
   Genes: GL4_RS03940

Genes: GL4_RS00110, GL4_RS04540, GL4_RS15125, GL4_RS04350, GL4_RS15120, GL4_RS01465, GL4_RS11530, GL4_RS01480, GL4_RS01485, GL4_RS01470, GL4_RS03940, GL4_RS01495